Vitamin B6 metabolism - Enterobacter cloacae ECNIH2
KEGG pathway ecle00750
Organism: Enterobacter cloacae ECNIH2 (Prokaryotes > Bacteria > Enterobacteria > Enterobacter)
Genes are placed on KEGG's reference pathway by orthology. The organism may not use every step.
Class: Metabolism > Metabolism of cofactors and vitamins

[Pyridoxal phosphate biosynthesis, erythrose-4P => pyridoxal-P (module M00124, complete in this genome)]
Step 1: D-Erythrose 4-phosphate <=> 4-Phospho-D-erythronate. D-Erythrose 4-phosphate + NAD+ + H2O <=> 4-Phospho-D-erythronate + NADH + H+ (R01825, EC 1.2.1.72). Catalysed by D-erythrose 4-phosphate dehydrogenase: gapA (ECNIH2_18935).
Step 2: 4-Phospho-D-erythronate <=> 2-Oxo-3-hydroxy-4-phosphobutanoate. 4-Phospho-D-erythronate + NAD+ <=> 2-Oxo-3-hydroxy-4-phosphobutanoate + NADH + H+ (R04210, EC 1.1.1.290). Catalysed by erythronate-4-phosphate dehydrogenase: ECNIH2_16200.
Step 3: 2-Oxo-3-hydroxy-4-phosphobutanoate <=> O-Phospho-4-hydroxy-L-threonine. O-Phospho-4-hydroxy-L-threonine + 2-Oxoglutarate <=> 2-Oxo-3-hydroxy-4-phosphobutanoate + L-Glutamate (R05085, EC 2.6.1.52). Catalysed by phosphoserine aminotransferase: ECNIH2_08410.
Step 4: O-Phospho-4-hydroxy-L-threonine => 2-Amino-3-oxo-4-phosphonooxybutyrate. O-Phospho-4-hydroxy-L-threonine + NAD+ <=> 2-Amino-3-oxo-4-phosphonooxybutyrate + NADH + H+ (R05681, EC 1.1.1.262). Catalysed by 4-hydroxythreonine-4-phosphate dehydrogenase: pdxA (ECNIH2_04405).
Step 5: 2-Amino-3-oxo-4-phosphonooxybutyrate => 3-Amino-2-oxopropyl phosphate. 2-Amino-3-oxo-4-phosphonooxybutyrate <=> 3-Amino-2-oxopropyl phosphate + CO2 (R07406, EC 1.1.1.262). Catalysed by 4-hydroxythreonine-4-phosphate dehydrogenase: pdxA.
Step 6: 3-Amino-2-oxopropyl phosphate => Pyridoxine phosphate. 3-Amino-2-oxopropyl phosphate + 1-Deoxy-D-xylulose 5-phosphate <=> Pyridoxine phosphate + Orthophosphate + 2 H2O (R05838, EC 2.6.99.2). Catalysed by pyridoxine 5-phosphate synthase: ECNIH2_17095.
Step 7: Pyridoxine phosphate => Pyridoxal phosphate. Pyridoxine phosphate + Oxygen <=> Hydrogen peroxide + Pyridoxal phosphate (R00278, EC 1.4.3.5). Catalysed by pyridoxamine 5'-phosphate oxidase: ECNIH2_10265.

[Further reactions]
* O-Phospho-4-hydroxy-L-threonine => 4-Hydroxy-L-threonine. O-Phospho-4-hydroxy-L-threonine + H2O <=> 4-Hydroxy-L-threonine + Orthophosphate (R05086, EC 4.2.3.1). Catalysed by threonine synthase: ECNIH2_04220.
* Pyridoxine <=> Pyridoxal. Pyridoxine + NADP+ <=> Pyridoxal + NADPH + H+ (R01708, EC 1.1.1.65). Catalysed by pyridoxine 4-dehydrogenase: ECNIH2_10495.
* Pyridoxal => Pyridoxal phosphate. ATP + Pyridoxal <=> ADP + Pyridoxal phosphate (R00174, EC 2.7.1.35). Catalysed by pyridoxine kinase: ECNIH2_10275, pdxK (ECNIH2_16470).
* Pyridoxine <=> Pyridoxal. Pyridoxine + Oxygen <=> Pyridoxal + Hydrogen peroxide (R01711, EC 1.4.3.5). Catalysed by pyridoxamine 5'-phosphate oxidase: ECNIH2_10265.
* Pyridoxine => Pyridoxine phosphate. ATP + Pyridoxine <=> ADP + Pyridoxine phosphate (R01909, EC 2.7.1.35). Catalysed by pyridoxine kinase: ECNIH2_10275, pdxK.
* Pyridoxamine phosphate => Pyridoxal phosphate. Pyridoxamine phosphate + H2O + Oxygen <=> Pyridoxal phosphate + Ammonia + Hydrogen peroxide (R00277, EC 1.4.3.5). Catalysed by pyridoxamine 5'-phosphate oxidase: ECNIH2_10265.
* Pyridoxamine <=> Pyridoxal. Pyridoxamine + H2O + Oxygen <=> Pyridoxal + Ammonia + Hydrogen peroxide (R01710, EC 1.4.3.5). Catalysed by pyridoxamine 5'-phosphate oxidase: ECNIH2_10265.
* Pyridoxamine => Pyridoxamine phosphate. ATP + Pyridoxamine <=> ADP + Pyridoxamine phosphate (R02493, EC 2.7.1.35). Catalysed by pyridoxine kinase: ECNIH2_10275, pdxK.

[Modules complete in this genome]
* Pyridoxal phosphate biosynthesis, erythrose-4P => pyridoxal-P (M00124)
